Path2Models BMID000000141008: Dioxin degradation
Organism: Yersinia enterocolitica serotype O:8 / biotype 1B (strain 8081)
6 reactions and 3 genes.
The model assigns no subsystems; reactions are grouped by the KEGG pathway of their KEGG reaction, so a group may be only a fragment of its pathway. Arrows are two-way because the pipeline did not curate directions.

1. acetaldehyde:NAD+ oxidoreductase (CoA-acetylating) (MNXR353_i), EC 1.2.1.10
   H(+) + NADH(2-) + acetyl-CoA(4-) ⇌ CoA + acetaldehyde + NAD(+)  (intracellular)
   Genes: YE2238

2. biphenyl,NADH2:oxygen oxidoreductase (2,3-hydroxylating) (MNXR6788_i), EC 1.14.12.18
   H(+) + NADH(2-) + biphenyl + dioxygen ⇌ (1S,2R)-3-phenylcyclohexa-3,5-diene-1,2-diol + NAD(+)  (intracellular)
   Genes: YE3418

3. biphenyl,NADH:oxygen oxidoreductase (2,3-hydroxylating) (MNXR15995_i), EC 1.14.12.18
   H(+) + biphenyl + dioxygen + NADPH ⇌ (1S,2R)-3-phenylcyclohexa-3,5-diene-1,2-diol + NADP(+)  (intracellular)
   Genes: YE3418

4. R05262 (MNXR15994_i), EC 1.14.12.18
   H(+) + dioxygen + NADPH + 4-chlorobiphenyl ⇌ NADP(+) + (1S,2R)-3-(4-chlorophenyl)cyclohexa-3,5-diene-1,2-diol  (intracellular)
   Genes: YE3418

5. biphenyl,NADH:oxygen oxidoreductase (2,3-hydroxylating) (MNXR15993_i), EC 1.14.12.18
   H(+) + NADH(2-) + dioxygen + 4-chlorobiphenyl ⇌ (1S,2R)-3-(4-chlorophenyl)cyclohexa-3,5-diene-1,2-diol + NAD(+)  (intracellular)
   Genes: YE3418

6. R03966 (MNXR59574_i), EC 5.3.2.-, 5.3.2.6
   (3E)-2-oxohex-3-enedioate ⇌ (3E)-2-oxohex-3-enedioate  (intracellular)
   Genes: YE4064